Glycerophospholipid metabolism in Streptococcus agalactiae GB00933
Subsystem of AGORA2 Streptococcus agalactiae GB00933, a genome-scale metabolic model of Streptococcus agalactiae GB00933, version 2.01. It holds 134 reactions and 44 genes.

reaction | equation | compartment | EC | gene rule | PMID
14-methyl-hexa-decanoyl-ACP[acyl-carrier-protein] transferase | 14-methyl-hexa-decanoyl-ACP + CoA <-> acyl carrier protein + fa12coa,Anteiso-C17:0 CoA Anteisoheptadecanoyl-CoA | cytosol | 2.3.1.180 | SAG0364_RS117505 or WP_001044784.1 | -
2-methylbutanoyl-CoA[acyl-carrier-protein] transferase | 2-methylbutanoyl-CoA(4-) + acyl carrier protein <-> 2-methylbutanoyl-ACP,2-methylbutyryl-ACP + CoA | cytosol | 2.3.1.180 | WP_001044784.1 or SAG0364_RS117505 | -
12-methyl-tetra-decanoyl-ACP[acyl-carrier-protein] transferase | 12-methyl-tetra-decanoyl-ACP + CoA <-> acyl carrier protein + fa4coa,Anteiso-C15:0 CoA Anteisopentadecanoyl-CoA | cytosol | 2.3.1.180 | WP_001044784.1 or SAG0364_RS117505 | -
2-methylpropionyl-CoA[acyl-carrier-protein] transferase | acyl carrier protein + isobutyryl-CoA(4-) <-> 2-methylpropionyl-ACP,isobutyryl-ACP + CoA | cytosol | 2.3.1.180 | SAG0364_RS117505 or WP_001044784.1 | -
14-methyl-pentadecanoyl-ACP[acyl-carrier-protein] transferase | 14-methyl-pentadecanoyl-ACP + CoA <-> acyl carrier protein + fa6coa,Iso-C16:0 CoA Isohexadecanoyl-CoA | cytosol | 2.3.1.180 | WP_001044784.1 or SAG0364_RS117505 | -
15-methyl-hexa-decanoyl-ACP[acyl-carrier-protein] transferase | 15-methyl-hexa-decanoyl-ACP + CoA <-> acyl carrier protein + fa11coa, Iso-C17:0 CoA Isoheptadecanoyl-CoA | cytosol | 2.3.1.180 | WP_001044784.1 or SAG0364_RS117505 | -
13-methyl-tetra-decanoyl-ACP[acyl-carrier-protein] transferase | 13-methyl-tetra-decanoyl-ACP + CoA <-> acyl carrier protein + fa3coa,Iso-C15:0 CoA Isopentadecanoyl-CoA | cytosol | 2.3.1.180 | WP_001044784.1 or SAG0364_RS117505 | -
12-methyl-tridecanoyl-ACP[acyl-carrier-protein] transferase | 12-methyl-tridecanoyl-ACP + CoA <-> acyl carrier protein + fa1coa,Iso-C14:0 CoA Isotetradecanoyl-CoA | cytosol | 2.3.1.180 | SAG0364_RS117505 or WP_001044784.1 | -
3-methylbutanoyl-CoA[acyl-carrier-protein] transferase | acyl carrier protein + Isovaleryl-CoA <-> 3-methylbutanoyl-ACP,isovaleryl-ACP + CoA | cytosol | 2.3.1.180 | SAG0364_RS117505 or WP_001044784.1 | -
hexadecanoyl-ACP[acyl-carrier-protein] transferase | CoA + Palmitoyl-ACP (n-C16:0ACP) <-> acyl carrier protein + Palmitoyl-CoA (n-C16:0CoA) | cytosol | 2.3.1.180 | SAG0364_RS117505 or WP_001044784.1 | -
stearyl-ACP[acyl-carrier-protein] transferase | CoA + Octadecanoyl-ACP (n-C18:0ACP) <-> acyl carrier protein + Stearoyl-CoA (n-C18:0CoA) | cytosol | 2.3.1.180 | WP_001044784.1 or SAG0364_RS117505 | -
tetradecanoyl-ACP[acyl-carrier-protein] transferase | CoA + Myristoyl-ACP (n-C14:0ACP) <-> acyl carrier protein + Tetradecanoyl-CoA (n-C14:0CoA) | cytosol | 2.3.1.180 | WP_001044784.1 or SAG0364_RS117505 | -
myristoyl-1-acylglycerol-3-phosphate O-acyltransferase | 1-tetradecanoyl-sn-glycerol 3-phosphate + Tetradecanoyl-CoA (n-C14:0CoA) -> CoA + 1,2-ditetradecanoyl-sn-glycerol 3-phosphate | cytosol | 2.3.1.51 | WP_000500222.1 or SAG0364_RS114035 | -
CDP-diacylglycerol synthetase (n-C14:0) | CTP + H+ + 1,2-ditetradecanoyl-sn-glycerol 3-phosphate -> CDP-1,2-ditetradecanoylglycerol + Diphosphate | cytosol | 2.7.7.41 | SAG0364_RS112970 or QOR44_RS09075 [WP_000664686.1] | -
Phosphatidylglycerol synthase (n-C14:0) | CDP-1,2-ditetradecanoylglycerol + Glycerol 3-phosphate -> CMP + H+ + Phosphatidylglycerophosphate (ditetradecanoyl, n-C14:0) | cytosol | 2.7.8.5 | SAG0364_RS119000 or WP_000976003.1 | -
phosphatidylglycerol phosphate phosphatase (n-C14:0) | H2O + Phosphatidylglycerophosphate (ditetradecanoyl, n-C14:0) -> Phosphatidylglycerol (ditetradecanoyl, n-C14:0) + phosphate | cytosol | 3.1.3.27 | SAG0364_RS117680 | -
myristoyl-cardiolipin synthase | 2 Phosphatidylglycerol (ditetradecanoyl, n-C14:0) <-> cardiolipin (tetratetradecanoyl, n-C14:0) + Glycerol | cytosol | 2.7.8.- | SAG0364_RS116580 | -
palmitoyl-cardiolipin synthase | 2 Phosphatidylglycerol (dihexadecanoyl, n-C16:0) <-> cardiolipin (tetrahexadecanoyl, n-C16:0) + Glycerol | cytosol | 2.7.8.- | SAG0364_RS116580 | -
stearoyl-cardiolipin synthase | 2 Phosphatidylglycerol (dioctadecanoyl, n-C18:0) <-> cardiolipin (tetraoctadecanoyl, n-C18:0) + Glycerol | cytosol | 2.7.8.- | SAG0364_RS116580 | -
anteisopentadecanoyl-cardiolipin synthase | 2 Phosphatidylglycerol (12-methyl-tetradecanoyl, anteiso-C15) <-> cardiolipin (12-methyl-tetradecanoyl, anteiso-C15) + Glycerol | cytosol | 2.7.8.- | SAG0364_RS116580 | -
anteisoheptadecanoyl-cardiolipin synthase | 2 Phosphatidylglycerol (14-methyl-hexadecanoyl, anteiso-C17) <-> cardiolipin (14-methyl-hexadecanoyl, anteiso-C17) + Glycerol | cytosol | 2.7.8.- | SAG0364_RS116580 | -
isotetradecanoyl-cardiolipin synthase | 2 Phosphatidylglycerol (12-methyltridecanoyl, iso-C14) <-> cardiolipin (12-methyl-tridecanoyl, iso-C14) + Glycerol | cytosol | 2.7.8.- | SAG0364_RS116580 | -
isopentadecanoyl-cardiolipin synthase | 2 Phosphatidylglycerol (13-methyltetradecanoyl, iso-C15) <-> cardiolipin (13-methyl-tetradecanoyl, iso-C15) + Glycerol | cytosol | 2.7.8.- | SAG0364_RS116580 | -
isohexadecanoyl-cardiolipin synthase | 2 Phosphatidylglycerol (14-methylpentadecanoyl, iso-C16) <-> cardiolipin (14-methyl-pentadecanoyl, iso-C16) + Glycerol | cytosol | 2.7.8.- | SAG0364_RS116580 | -
isoheptadecanoyl-cardiolipin synthase | 2 Phosphatidylglycerol (15-methyl-hexadecanoyl, iso-C17) <-> cardiolipin (15-methyl-hexadecanoyl, iso-C17) + Glycerol | cytosol | 2.7.8.- | SAG0364_RS116580 | -
Glycerol dehydrogenase | Glycerol + NAD+ -> glycerone + H+ + NADH | cytosol | 1.1.1.6 | (WP_000862123.1 or SAG0364_RS112355 or QOR44_RS09470 [WP_000210838.1] or SAG0364_RS115650) or (QOR44_RS09470 [WP_000210838.1] or SAG0364_RS115650 or WP_000862123.1 or SAG0364_RS112355) | -
Glycerol Kinase | ATP + Glycerol -> ADP + Glycerol 3-phosphate + H+ | cytosol | 2.7.1.30 | SAG0364_RS115370 or glpK [WP_000093527.1] | -
glycerol-3-phosphate acyltransferase (C12:0) | Dodecanoyl-ACP (n-C12:0ACP) + Glycerol 3-phosphate -> 1-acyl-sn-glycerol 3-phosphate(2-) + acyl carrier protein | cytosol | 2.3.1.15 | WP_001021319.1 or (SAG0364_RS114935 and SAG0364_RS117060) | -
1-tetradecanoyl-sn-glycerol 3-phosphate O-acyltransferase (n-C12:0) | 1-acyl-sn-glycerol 3-phosphate(2-) + Dodecanoyl-ACP (n-C12:0ACP) -> acyl carrier protein + 1,2-didodecanoyl-sn-glycerol 3-phosphate | cytosol | 2.3.1.51 | WP_000500222.1 or SAG0364_RS114035 | -
CDP-diacylglycerol synthetase (n-C12:0) | CTP + H+ + 1,2-didodecanoyl-sn-glycerol 3-phosphate -> CDP-1,2-didodecanoylglycerol + Diphosphate | cytosol | 2.7.7.41 | QOR44_RS09075 [WP_000664686.1] or SAG0364_RS112970 | -
Phosphatidylglycerol synthase (n-C12:0) | CDP-1,2-didodecanoylglycerol + Glycerol 3-phosphate -> CMP + H+ + Phosphatidylglycerophosphate (didodecanoyl, n-C12:0) | cytosol | 2.7.8.5 | SAG0364_RS119000 or WP_000976003.1 | -
phosphatidylglycerol phosphate phosphatase (n-C14:0) | H2O + Phosphatidylglycerophosphate (didodecanoyl, n-C12:0) -> Phosphatidylglycerol (didodecanoyl, n-C12:0) + phosphate | cytosol | 3.1.3.27 | SAG0364_RS117680 | -
glycerol-3-phosphate acyltransferase (C14:0) | Glycerol 3-phosphate + Myristoyl-ACP (n-C14:0ACP) -> 1-tetradecanoyl-sn-glycerol 3-phosphate + acyl carrier protein | cytosol | 2.3.1.15 | WP_001021319.1 or (SAG0364_RS114935 and SAG0364_RS117060) | -
1-tetradecanoyl-sn-glycerol 3-phosphate O-acyltransferase (n-C14:0) | 1-tetradecanoyl-sn-glycerol 3-phosphate + Myristoyl-ACP (n-C14:0ACP) -> acyl carrier protein + 1,2-ditetradecanoyl-sn-glycerol 3-phosphate | cytosol | 2.3.1.51 | WP_000500222.1 or SAG0364_RS114035 | -
glycerol-3-phosphate acyltransferase (C14:1) | Glycerol 3-phosphate + cis-tetradec-7-enoyl-[acyl-carrier protein] (n-C14:1) -> 1-tetradec-7-enoyl-sn-glycerol 3-phosphate + acyl carrier protein | cytosol | 2.3.1.15 | WP_001021319.1 or (SAG0364_RS117060 and SAG0364_RS114935) | -
1-tetradec-7-enoyl-sn-glycerol 3-phosphate O-acyltransferase (n-C14:1) | 1-tetradec-7-enoyl-sn-glycerol 3-phosphate + cis-tetradec-7-enoyl-[acyl-carrier protein] (n-C14:1) -> acyl carrier protein + 1,2-ditetradec-7-enoyl-sn-glycerol 3-phosphate | cytosol | 2.3.1.51 | WP_000500222.1 or SAG0364_RS114035 | -
CDP-diacylglycerol synthetase (n-C14:1) | CTP + H+ + 1,2-ditetradec-7-enoyl-sn-glycerol 3-phosphate -> CDP-1,2-ditetradec-7-enoylglycerol + Diphosphate | cytosol | 2.7.7.41 | SAG0364_RS112970 or QOR44_RS09075 [WP_000664686.1] | -
Phosphatidylglycerol synthase (n-C14:1) | CDP-1,2-ditetradec-7-enoylglycerol + Glycerol 3-phosphate -> CMP + H+ + Phosphatidylglycerophosphate (ditetradec-7-enoyl, n-C14:1) | cytosol | 2.7.8.5 | SAG0364_RS119000 or WP_000976003.1 | -
phosphatidylglycerol phosphate phosphatase (n-C14:1) | H2O + Phosphatidylglycerophosphate (ditetradec-7-enoyl, n-C14:1) -> Phosphatidylglycerol (ditetradec-7-enoyl, n-C14:1) + phosphate | cytosol | 3.1.3.27 | SAG0364_RS117680 | -
glycerol-3-phosphate acyltransferase (C16:0) | Glycerol 3-phosphate + Palmitoyl-ACP (n-C16:0ACP) -> 1-hexadecanoyl-sn-glycerol 3-phosphate + acyl carrier protein | cytosol | 2.3.1.15 | WP_001021319.1 or (SAG0364_RS117060 and SAG0364_RS114935) | -
palmitoyl-1-acylglycerol-3-phosphate O-acyltransferase | 1-hexadecanoyl-sn-glycerol 3-phosphate + Palmitoyl-CoA (n-C16:0CoA) -> CoA + 1,2-dihexadecanoyl-sn-glycerol 3-phosphate | cytosol | 2.3.1.51 | WP_000500222.1 or SAG0364_RS114035 | -
CDP-diacylglycerol synthetase (n-C16:0) | CTP + H+ + 1,2-dihexadecanoyl-sn-glycerol 3-phosphate -> CDP-1,2-dihexadecanoylglycerol + Diphosphate | cytosol | 2.7.7.41 | QOR44_RS09075 [WP_000664686.1] or SAG0364_RS112970 | -
Phosphatidylglycerol synthase (n-C16:0) | CDP-1,2-dihexadecanoylglycerol + Glycerol 3-phosphate -> CMP + H+ + Phosphatidylglycerophosphate (dihexadecanoyl, n-C16:0) | cytosol | 2.7.8.5 | SAG0364_RS119000 or WP_000976003.1 | -
phosphatidylglycerol phosphate phosphatase (n-C16:0) | H2O + Phosphatidylglycerophosphate (dihexadecanoyl, n-C16:0) -> Phosphatidylglycerol (dihexadecanoyl, n-C16:0) + phosphate | cytosol | 3.1.3.27 | SAG0364_RS117680 | -
1-hexadecanoyl-sn-glycerol 3-phosphate O-acyltransferase (n-C16:0) | 1-hexadecanoyl-sn-glycerol 3-phosphate + Palmitoyl-ACP (n-C16:0ACP) -> acyl carrier protein + 1,2-dihexadecanoyl-sn-glycerol 3-phosphate | cytosol | 2.3.1.51 | WP_000500222.1 or SAG0364_RS114035 | -
glycerol-3-phosphate acyltransferase (C16:1) | Glycerol 3-phosphate + cis-hexadec-9-enoyl-[acyl-carrier protein] (n-C16:1) -> 1-hexadec-9-enoyl-sn-glycerol 3-phosphate + acyl carrier protein | cytosol | 2.3.1.15 | WP_001021319.1 or (SAG0364_RS117060 and SAG0364_RS114935) | -
1-hexadec-7-enoyl-sn-glycerol 3-phosphate O-acyltransferase (n-C16:1) | 1-hexadec-9-enoyl-sn-glycerol 3-phosphate + cis-hexadec-9-enoyl-[acyl-carrier protein] (n-C16:1) -> acyl carrier protein + 1,2-dihexadec-9-enoyl-sn-glycerol 3-phosphate | cytosol | 2.3.1.51 | WP_000500222.1 or SAG0364_RS114035 | -
CDP-diacylglycerol synthetase (n-C16:1) | CTP + H+ + 1,2-dihexadec-9-enoyl-sn-glycerol 3-phosphate -> CDP-1,2-dihexadec-9-enoylglycerol + Diphosphate | cytosol | 2.7.7.41 | SAG0364_RS112970 or QOR44_RS09075 [WP_000664686.1] | -
Phosphatidylglycerol synthase (n-C16:1) | CDP-1,2-dihexadec-9-enoylglycerol + Glycerol 3-phosphate -> CMP + H+ + Phosphatidylglycerophosphate (dihexadec-9-enoyl, n-C16:1) | cytosol | 2.7.8.5 | WP_000976003.1 or SAG0364_RS119000 | -
phosphatidylglycerol phosphate phosphatase (n-C16:1) | H2O + Phosphatidylglycerophosphate (dihexadec-9-enoyl, n-C16:1) -> Phosphatidylglycerol (dihexadec-9-enoyl, n-C16:1) + phosphate | cytosol | 3.1.3.27 | SAG0364_RS117680 | -
glycerol-3-phosphate acyltransferase (C18:0) | Glycerol 3-phosphate + Octadecanoyl-ACP (n-C18:0ACP) -> 1-octadecanoyl-sn-glycerol 3-phosphate + acyl carrier protein | cytosol | 2.3.1.15 | WP_001021319.1 or (SAG0364_RS117060 and SAG0364_RS114935) | -
stearoyl-1-acylglycerol-3-phosphate O-acyltransferase | 1-octadecanoyl-sn-glycerol 3-phosphate + Stearoyl-CoA (n-C18:0CoA) -> CoA + 1,2-dioctadecanoyl-sn-glycerol 3-phosphate | cytosol | 2.3.1.51 | SAG0364_RS114035 or WP_000500222.1 | -
CDP-diacylglycerol synthetase (n-C18:0) | CTP + H+ + 1,2-dioctadecanoyl-sn-glycerol 3-phosphate -> CDP-1,2-dioctadecanoylglycerol + Diphosphate | cytosol | 2.7.7.41 | SAG0364_RS112970 or QOR44_RS09075 [WP_000664686.1] | -
Phosphatidylglycerol synthase (n-C18:0) | CDP-1,2-dioctadecanoylglycerol + Glycerol 3-phosphate -> CMP + H+ + Phosphatidylglycerophosphate (dioctadecanoyl, n-C18:0) | cytosol | 2.7.8.5 | SAG0364_RS119000 or WP_000976003.1 | -
phosphatidylglycerol phosphate phosphatase (n-C18:0) | H2O + Phosphatidylglycerophosphate (dioctadecanoyl, n-C18:0) -> Phosphatidylglycerol (dioctadecanoyl, n-C18:0) + phosphate | cytosol | 3.1.3.27 | SAG0364_RS117680 | -
Phosphatidylserine syntase (n-C18:0) | CDP-1,2-dioctadecanoylglycerol + L-serine -> CMP + H+ + phosphatidylserine (dioctadecanoyl, n-C18:0) | cytosol | 2.7.8.8 | - | -
Phosphatidylserine decarboxylase (n-C18:0) | H+ + phosphatidylserine (dioctadecanoyl, n-C18:0) -> CO2 + phosphatidylethanolamine (dioctadecanoyl, n-C18:0) | cytosol | 4.1.1.65 | - | -
Phosphatidate phosphatase (n-C18:0) | H2O + 1,2-dioctadecanoyl-sn-glycerol 3-phosphate -> 1,2-Diacyl-sn-glycerol (dioctadecanoyl, n-C18:0) + phosphate | cytosol | 3.1.3.4 | - | -
diacylglycerol kinase (n-C18:0) | 1,2-Diacyl-sn-glycerol (dioctadecanoyl, n-C18:0) + ATP -> ADP + H+ + 1,2-dioctadecanoyl-sn-glycerol 3-phosphate | cytosol | 2.7.1.107 | WP_000833755.1 or SAG0364_RS119910 or WP_000177410.1 or WP_000744289.1 | -
1-octadecanoyl-sn-glycerol 3-phosphate O-acyltransferase (n-C18:0) | 1-octadecanoyl-sn-glycerol 3-phosphate + Octadecanoyl-ACP (n-C18:0ACP) -> acyl carrier protein + 1,2-dioctadecanoyl-sn-glycerol 3-phosphate | cytosol | 2.3.1.51 | SAG0364_RS114035 or WP_000500222.1 | -
glycerol-3-phosphate acyltransferase (C18:1) | Glycerol 3-phosphate + cis-octadec-11-enoyl-[acyl-carrier protein] (n-C18:1) -> 1-octadec-11-enoyl-sn-glycerol 3-phosphate + acyl carrier protein | cytosol | 2.3.1.15 | WP_001021319.1 or (SAG0364_RS114935 and SAG0364_RS117060) | -
1-octadec-7-enoyl-sn-glycerol 3-phosphate O-acyltransferase (n-C18:1) | 1-octadec-11-enoyl-sn-glycerol 3-phosphate + cis-octadec-11-enoyl-[acyl-carrier protein] (n-C18:1) -> acyl carrier protein + 1,2-dioctadec-11-enoyl-sn-glycerol 3-phosphate | cytosol | 2.3.1.51 | WP_000500222.1 or SAG0364_RS114035 | -
CDP-diacylglycerol synthetase (n-C18:1) | CTP + H+ + 1,2-dioctadec-11-enoyl-sn-glycerol 3-phosphate -> CDP-1,2-dioctadec-11-enoylglycerol + Diphosphate | cytosol | 2.7.7.41 | QOR44_RS09075 [WP_000664686.1] or SAG0364_RS112970 | -
Phosphatidylglycerol synthase (n-C18:1) | CDP-1,2-dioctadec-11-enoylglycerol + Glycerol 3-phosphate -> CMP + H+ + Phosphatidylglycerophosphate (dioctadec-11-enoyl, n-C18:1) | cytosol | 2.7.8.5 | WP_000976003.1 or SAG0364_RS119000 | -
phosphatidylglycerol phosphate phosphatase (n-C18:1) | H2O + Phosphatidylglycerophosphate (dioctadec-11-enoyl, n-C18:1) -> Phosphatidylglycerol (dioctadec-11-enoyl, n-C18:1) + phosphate | cytosol | 3.1.3.27 | SAG0364_RS117680 | -
anteisopentadecanoyl-glycerol-3-phosphate O-acyltransferase | fa4coa,Anteiso-C15:0 CoA Anteisopentadecanoyl-CoA + Glycerol 3-phosphate + H+ -> 1-anteisopentadecanoyl-sn-glycerol 3-phosphate (12-methyl-tetradecanoyl, anteiso-C15) + CoA | cytosol | 2.3.1.15 | WP_001021319.1 or (SAG0364_RS117060 and SAG0364_RS114935) | -
anteisopentadecanoyl-1-acylglycerol-3-phosphate O-acyltransferase | 1-anteisopentadecanoyl-sn-glycerol 3-phosphate (12-methyl-tetradecanoyl, anteiso-C15) + fa4coa,Anteiso-C15:0 CoA Anteisopentadecanoyl-CoA -> CoA + H+ + 1,2-dianteisopentadecanoyl-sn-glycerol 3-phosphate (12-methyl-tetradecanoyl, anteiso-C15) | cytosol | 2.3.1.51 | SAG0364_RS114035 or WP_000500222.1 | -
anteisopentadecanoyl-phosphatidate cytidylyltransferase | CTP + H+ + 1,2-dianteisopentadecanoyl-sn-glycerol 3-phosphate (12-methyl-tetradecanoyl, anteiso-C15) -> CDP-1,2-dianteisopentadecanoylglycerol (12-methyl-tetradecanoyl, anteiso-C15) + Diphosphate | cytosol | 2.7.7.41 | SAG0364_RS112970 or QOR44_RS09075 [WP_000664686.1] | -
anteisopentadecanoyl-CDPdiacylglycerolsn-glycerol-3-phosphate 3-phosphatidyltransferase | CDP-1,2-dianteisopentadecanoylglycerol (12-methyl-tetradecanoyl, anteiso-C15) + Glycerol 3-phosphate -> CMP + H+ + Phosphatidylglycerophosphate (12-methyl-tetradecanoyl, anteiso-C15) | cytosol | 2.7.8.5 | SAG0364_RS119000 or WP_000976003.1 | -
anteisopentadecanoyl-Phosphatidylglycerophosphate phosphohydrolase | H2O + Phosphatidylglycerophosphate (12-methyl-tetradecanoyl, anteiso-C15) -> Phosphatidylglycerol (12-methyl-tetradecanoyl, anteiso-C15) + phosphate | cytosol | 3.1.3.27 | SAG0364_RS117680 | -
anteisoheptadecanoyl-glycerol-3-phosphate O-acyltransferase | fa12coa,Anteiso-C17:0 CoA Anteisoheptadecanoyl-CoA + Glycerol 3-phosphate -> 1-anteisoheptadecanoyl-sn-glycerol 3-phosphate (14-methyl-hexadecanoyl, anteiso-C17) + CoA | cytosol | 2.3.1.15 | WP_001021319.1 or (SAG0364_RS114935 and SAG0364_RS117060) | -
anteisoheptadecanoyl-1-acylglycerol-3-phosphate O-acyltransferase | 1-anteisoheptadecanoyl-sn-glycerol 3-phosphate (14-methyl-hexadecanoyl, anteiso-C17) + fa12coa,Anteiso-C17:0 CoA Anteisoheptadecanoyl-CoA -> CoA + 1,2-dianteisoheptadecanoyl-sn-glycerol 3-phosphate (14-methyl-hexadecanoyl, anteiso-C17) | cytosol | 2.3.1.51 | SAG0364_RS114035 or WP_000500222.1 | -
anteisoheptadecanoyl-phosphatidate cytidylyltransferase | CTP + H+ + 1,2-dianteisoheptadecanoyl-sn-glycerol 3-phosphate (14-methyl-hexadecanoyl, anteiso-C17) -> CDP-1,2-dianteisoheptadecanoylglycerol (14-methyl-hexadecanoyl, anteiso-C17) + Diphosphate | cytosol | 2.7.7.41 | SAG0364_RS112970 or QOR44_RS09075 [WP_000664686.1] | -
anteisoheptadecanoyl-CDPdiacylglycerolsn-glycerol-3-phosphate 3-phosphatidyltransferase | CDP-1,2-dianteisoheptadecanoylglycerol (14-methyl-hexadecanoyl, anteiso-C17) + Glycerol 3-phosphate -> CMP + H+ + Phosphatidylglycerophosphate (14-methyl-hexadecanoyl, anteiso-C17) | cytosol | 2.7.8.5 | WP_000976003.1 or SAG0364_RS119000 | -
anteisoheptadecanoyl-Phosphatidylglycerophosphate phosphohydrolase | H2O + Phosphatidylglycerophosphate (14-methyl-hexadecanoyl, anteiso-C17) -> Phosphatidylglycerol (14-methyl-hexadecanoyl, anteiso-C17) + phosphate | cytosol | 3.1.3.27 | SAG0364_RS117680 | -
anteisoheptadecanoyl-CDPdiacylglycerol-serine O-phosphatidyltransferase | CDP-1,2-dianteisoheptadecanoylglycerol (14-methyl-hexadecanoyl, anteiso-C17) + L-serine -> CMP + H+ + Phosphatidylserine (14-methyl-hexadecanoyl, anteiso-C17) | cytosol | 2.7.8.8 | - | -
anteisoheptadecanoyl-phosphatidylserine decarboxylase | H+ + Phosphatidylserine (14-methyl-hexadecanoyl, anteiso-C17) -> CO2 + Phosphatidylethanolamine (14-methyl-hexadecanoyl, anteiso-C17) | cytosol | 4.1.1.65 | - | -
anteisoheptadecanoyl-phosphatidic acid phosphatase | H2O + 1,2-dianteisoheptadecanoyl-sn-glycerol 3-phosphate (14-methyl-hexadecanoyl, anteiso-C17) -> 1,2-Dianteisoheptadecanoyl-sn-glycerol + phosphate | cytosol | 3.1.3.4 | - | -
anteisoheptadecanoyl-UDP-glucosyltransferase (monoglucosyl) | 1,2-Dianteisoheptadecanoyl-sn-glycerol + UDPglucose <-> H+ + Monoglucosyl-1,2 dianteisoheptadecanoylglycerol + UDP | cytosol | - | - | -
anteisoheptadecanoyl-UDP-glucosyltransferase (diglucosyl) | Monoglucosyl-1,2 dianteisoheptadecanoylglycerol + UDPglucose <-> Diglucosyl-1,2 dianteisoheptadecanoylglycerol + H+ + UDP | cytosol | - | - | -
anteisoheptadecanoyl-Diacylglycerol kinase | 1,2-Dianteisoheptadecanoyl-sn-glycerol + ATP -> ADP + H+ + 1,2-dianteisoheptadecanoyl-sn-glycerol 3-phosphate (14-methyl-hexadecanoyl, anteiso-C17) | cytosol | 2.7.1.107 | SAG0364_RS119910 or WP_000833755.1 or WP_000744289.1 or WP_000177410.1 | -
isotetradecanoyl-glycerol-3-phosphate O-acyltransferase | Glycerol 3-phosphate + H+ + fa1coa,Iso-C14:0 CoA Isotetradecanoyl-CoA -> 1-isotetradecanoyl-sn-glycerol 3-phosphate (12-methyl-tridecanoyl, iso-C14) + CoA | cytosol | 2.3.1.15 | WP_001021319.1 or (SAG0364_RS114935 and SAG0364_RS117060) | -
isotetradecanoyl-1-acylglycerol-3-phosphate O-acyltransferase | 1-isotetradecanoyl-sn-glycerol 3-phosphate (12-methyl-tridecanoyl, iso-C14) + fa1coa,Iso-C14:0 CoA Isotetradecanoyl-CoA -> CoA + H+ + 1,2-diisotetradecanoyl-sn-glycerol 3-phosphate (12-methyl-tridecanoyl, iso-C14) | cytosol | 2.3.1.51 | WP_000500222.1 or SAG0364_RS114035 | -
isotetradecanoyl-phosphatidate cytidylyltransferase | CTP + H+ + 1,2-diisotetradecanoyl-sn-glycerol 3-phosphate (12-methyl-tridecanoyl, iso-C14) -> CDP-1,2-diisotetradecanoylglycerol (12-methyl-tridecanoyl, iso-C14) + Diphosphate | cytosol | 2.7.7.41 | QOR44_RS09075 [WP_000664686.1] or SAG0364_RS112970 | -
isotetradecanoyl-CDPdiacylglycerolsn-glycerol-3-phosphate 3-phosphatidyltransferase | CDP-1,2-diisotetradecanoylglycerol (12-methyl-tridecanoyl, iso-C14) + Glycerol 3-phosphate -> CMP + H+ + Phosphatidylglycerophosphate (12-methyltridecanoyl, iso-C14) | cytosol | 2.7.8.5 | SAG0364_RS119000 or WP_000976003.1 | -
isotetradecanoyl-Phosphatidylglycerophosphate phosphohydrolase | H2O + Phosphatidylglycerophosphate (12-methyltridecanoyl, iso-C14) -> Phosphatidylglycerol (12-methyltridecanoyl, iso-C14) + phosphate | cytosol | 3.1.3.27 | SAG0364_RS117680 | -
isopentadecanoyl-glycerol-3-phosphate O-acyltransferase | Glycerol 3-phosphate + H+ + fa3coa,Iso-C15:0 CoA Isopentadecanoyl-CoA -> 1-isopentadecanoyl-sn-glycerol 3-phosphate (13-methyl-tetradecanoyl, iso-C15) + CoA | cytosol | 2.3.1.15 | WP_001021319.1 or (SAG0364_RS117060 and SAG0364_RS114935) | -
isopentadecanoyl-1-acylglycerol-3-phosphate O-acyltransferase | 1-isopentadecanoyl-sn-glycerol 3-phosphate (13-methyl-tetradecanoyl, iso-C15) + fa3coa,Iso-C15:0 CoA Isopentadecanoyl-CoA -> CoA + H+ + 1,2-diisopentadecanoyl-sn-glycerol 3-phosphate (13-methyl-tetradecanoyl, iso-C15) | cytosol | 2.3.1.51 | WP_000500222.1 or SAG0364_RS114035 | -
isopentadecanoyl-phosphatidate cytidylyltransferase | CTP + H+ + 1,2-diisopentadecanoyl-sn-glycerol 3-phosphate (13-methyl-tetradecanoyl, iso-C15) -> CDP-1,2-diisopentadecanoylglycerol (13-methyl-tetradecanoyl, iso-C15) + Diphosphate | cytosol | 2.7.7.41 | SAG0364_RS112970 or QOR44_RS09075 [WP_000664686.1] | -
isopentadecanoyl-CDPdiacylglycerolsn-glycerol-3-phosphate 3-phosphatidyltransferase | CDP-1,2-diisopentadecanoylglycerol (13-methyl-tetradecanoyl, iso-C15) + Glycerol 3-phosphate -> CMP + H+ + Phosphatidylglycerophosphate (13-methyltetradecanoyl, iso-C15) | cytosol | 2.7.8.5 | WP_000976003.1 or SAG0364_RS119000 | -
isopentadecanoyl-Phosphatidylglycerophosphate phosphohydrolase | H2O + Phosphatidylglycerophosphate (13-methyltetradecanoyl, iso-C15) -> Phosphatidylglycerol (13-methyltetradecanoyl, iso-C15) + phosphate | cytosol | 3.1.3.27 | SAG0364_RS117680 | -
isohexadecanoyl-glycerol-3-phosphate O-acyltransferase | Glycerol 3-phosphate + H+ + fa6coa,Iso-C16:0 CoA Isohexadecanoyl-CoA -> 1-isohexadecanoyl-sn-glycerol 3-phosphate (14-methyl-pentadecanoyl, iso-C16) + CoA | cytosol | 2.3.1.15 | WP_001021319.1 or (SAG0364_RS114935 and SAG0364_RS117060) | -
isohexadecanoyl-1-acylglycerol-3-phosphate O-acyltransferase | 1-isohexadecanoyl-sn-glycerol 3-phosphate (14-methyl-pentadecanoyl, iso-C16) + fa6coa,Iso-C16:0 CoA Isohexadecanoyl-CoA -> CoA + H+ + 1,2-diisohexadecanoyl-sn-glycerol 3-phosphate (14-methyl-pentadecanoyl, iso-C16) | cytosol | 2.3.1.51 | WP_000500222.1 or SAG0364_RS114035 | -
isohexadecanoyl-phosphatidate cytidylyltransferase | CTP + H+ + 1,2-diisohexadecanoyl-sn-glycerol 3-phosphate (14-methyl-pentadecanoyl, iso-C16) -> CDP-1,2-diisohexadecanoylglycerol (14-methyl-pentadecanoyl, iso-C16) + Diphosphate | cytosol | 2.7.7.41 | QOR44_RS09075 [WP_000664686.1] or SAG0364_RS112970 | -
isohexadecanoyl-CDPdiacylglycerolsn-glycerol-3-phosphate 3-phosphatidyltransferase | CDP-1,2-diisohexadecanoylglycerol (14-methyl-pentadecanoyl, iso-C16) + Glycerol 3-phosphate -> CMP + H+ + Phosphatidylglycerophosphate (14-methylpentadecanoyl, iso-C16) | cytosol | 2.7.8.5 | WP_000976003.1 or SAG0364_RS119000 | -
isohexadecanoyl-Phosphatidylglycerophosphate phosphohydrolase | H2O + Phosphatidylglycerophosphate (14-methylpentadecanoyl, iso-C16) -> Phosphatidylglycerol (14-methylpentadecanoyl, iso-C16) + phosphate | cytosol | 3.1.3.27 | SAG0364_RS117680 | -
isoheptadecanoyl-glycerol-3-phosphate O-acyltransferase | Glycerol 3-phosphate + fa11coa, Iso-C17:0 CoA Isoheptadecanoyl-CoA -> 1-isoheptadecanoyl-sn-glycerol 3-phosphate (15-methyl-hexadecanoyl, iso-C17) + CoA | cytosol | 2.3.1.15 | WP_001021319.1 or (SAG0364_RS114935 and SAG0364_RS117060) | -
isoheptadecanoyl-1-acylglycerol-3-phosphate O-acyltransferase | 1-isoheptadecanoyl-sn-glycerol 3-phosphate (15-methyl-hexadecanoyl, iso-C17) + fa11coa, Iso-C17:0 CoA Isoheptadecanoyl-CoA -> CoA + 1,2-diisoheptadecanoyl-sn-glycerol 3-phosphate (15-methyl-hexadecanoyl, iso-C17) | cytosol | 2.3.1.51 | SAG0364_RS114035 or WP_000500222.1 | -
isoheptadecanoyl-phosphatidate cytidylyltransferase | CTP + H+ + 1,2-diisoheptadecanoyl-sn-glycerol 3-phosphate (15-methyl-hexadecanoyl, iso-C17) -> CDP-1,2-diisoheptadecanoylglycerol (15-methyl-hexadecanoyl, iso-C17) + Diphosphate | cytosol | 2.7.7.41 | QOR44_RS09075 [WP_000664686.1] or SAG0364_RS112970 | -
isoheptadecanoyl-CDPdiacylglycerolsn-glycerol-3-phosphate 3-phosphatidyltransferase | CDP-1,2-diisoheptadecanoylglycerol (15-methyl-hexadecanoyl, iso-C17) + Glycerol 3-phosphate -> CMP + H+ + Phosphatidylglycerophosphate (15-methyl-hexadecanoyl, iso-C17) | cytosol | 2.7.8.5 | SAG0364_RS119000 or WP_000976003.1 | -
isoheptadecanoyl-Phosphatidylglycerophosphate phosphohydrolase | H2O + Phosphatidylglycerophosphate (15-methyl-hexadecanoyl, iso-C17) -> Phosphatidylglycerol (15-methyl-hexadecanoyl, iso-C17) + phosphate | cytosol | 3.1.3.27 | SAG0364_RS117680 | -
isoheptadecanoyl-CDPdiacylglycerol-serine O-phosphatidyltransferase | CDP-1,2-diisoheptadecanoylglycerol (15-methyl-hexadecanoyl, iso-C17) + L-serine -> CMP + H+ + Phosphatidylserine (15-methyl-hexadecanoyl, iso-C17) | cytosol | 2.7.8.8 | - | -
isoheptadecanoyl-phosphatidylserine decarboxylase | H+ + Phosphatidylserine (15-methyl-hexadecanoyl, iso-C17) -> CO2 + Phosphatidylethanolamine (15-methyl-hexadecanoyl, iso-C17) | cytosol | 4.1.1.65 | - | -
isoheptadecanoyl-phosphatidic acid phosphatase | H2O + 1,2-diisoheptadecanoyl-sn-glycerol 3-phosphate (15-methyl-hexadecanoyl, iso-C17) -> 1,2-Diisoheptadecanoyl-sn-glycerol + phosphate | cytosol | 3.1.3.4 | - | -
isoheptadecanoyl-Diacylglycerol kinase | 1,2-Diisoheptadecanoyl-sn-glycerol + ATP -> ADP + H+ + 1,2-diisoheptadecanoyl-sn-glycerol 3-phosphate (15-methyl-hexadecanoyl, iso-C17) | cytosol | 2.7.1.107 | WP_000177410.1 or WP_000744289.1 or WP_000833755.1 or SAG0364_RS119910 | -
glycerol-3-phosphate cytidylyltransferase | CTP + Glycerol 3-phosphate + H+ -> CDPglycerol + Diphosphate | cytosol | 2.7.7.39 | - | -
Glycerol-3-Phosphate Dehydrogenase (NAD) | Glycerol 3-phosphate + NAD+ <-> Dihydroxyacetone phosphate + H+ + NADH | cytosol | 1.1.1.94 | SAG0364_RS117210 or SAG0364_RS117210 | -
Alkaline Phosphatase | Dihydroxyacetone phosphate + H2O -> glycerone + phosphate | cytosol | 3.1.3.1 | WP_000721266.1 | -
glycerol-3-phosphate dehydrogenase (NADP) | Glycerol 3-phosphate + NADP+ -> Dihydroxyacetone phosphate + H+ + NADPH | cytosol | 1.1.1.94 | SAG0364_RS117210 or SAG0364_RS117210 | -
glycerol-3-phosphate dehydrogenase (ubiquinone-8) | Glycerol 3-phosphate + Ubiquinone-8 -> Dihydroxyacetone phosphate + Ubiquinol-8 | cytosol | 1.1.99.5 | WP_000166109.1 | -
glycerol 3 phosphate dehydrogenase FAD | FAD + Glycerol 3-phosphate -> Dihydroxyacetone phosphate + FADH2 | cytosol | 1.1.5.3 | WP_000166109.1 | -
glycerol 3 phosphate oxidase | Glycerol 3-phosphate + O2 -> Dihydroxyacetone phosphate + Hydrogen peroxide | cytosol | 1.1.3.21 | SAG0364_RS115375 or WP_000396081.1 | -
apolipoprotein N acyl transferase | Acetyl-CoA + H2O + 2,3,4,5-Tetrahydrodipicolinate <-> N Acetyl L 2 amino 6 oxopimelate + CoA | cytosol | 2.3.1.- | 1154955.3.1105.peg | -
CTP:D-fructose-6-phosphate 1-phosphotransferase | CTP + D-Fructose 6-phosphate <-> CDP + D-Fructose 1,6-bisphosphate + H+ | cytosol | - | SAG0364_RS113160 | -
diacylglycerol kinase (n-C12:0) | 1,2-Diacyl-sn-glycerol (didodecanoyl, n-C12:0) + ATP -> ADP + H+ + 1,2-didodecanoyl-sn-glycerol 3-phosphate | cytosol | 2.7.1.107 | WP_000177410.1 or WP_000744289.1 or WP_000833755.1 or SAG0364_RS119910 | -
diacylglycerol kinase (n-C14:0) | 1,2-Diacyl-sn-glycerol (ditetradecanoyl, n-C14:0) + ATP -> ADP + H+ + 1,2-ditetradecanoyl-sn-glycerol 3-phosphate | cytosol | 2.7.1.107 | WP_000177410.1 or WP_000744289.1 or WP_000833755.1 or SAG0364_RS119910 | -
diacylglycerol kinase (n-C14:1) | 1,2-Diacyl-sn-glycerol (ditetradec-7-enoyl, n-C14:1) + ATP -> ADP + H+ + 1,2-ditetradec-7-enoyl-sn-glycerol 3-phosphate | cytosol | 2.7.1.107 | SAG0364_RS119910 or WP_000833755.1 or WP_000744289.1 or WP_000177410.1 | -
diacylglycerol kinase (n-C16:0) | 1,2-Diacyl-sn-glycerol (dihexadecanoyl, n-C16:0) + ATP -> ADP + H+ + 1,2-dihexadecanoyl-sn-glycerol 3-phosphate | cytosol | 2.7.1.107 | WP_000833755.1 or SAG0364_RS119910 or WP_000177410.1 or WP_000744289.1 | -
diacylglycerol kinase (n-C16:1) | 1,2-Diacyl-sn-glycerol (dihexadec-9-enoyl, n-C16:1) + ATP -> ADP + H+ + 1,2-dihexadec-9-enoyl-sn-glycerol 3-phosphate | cytosol | 2.7.1.107 | WP_000744289.1 or WP_000177410.1 or SAG0364_RS119910 or WP_000833755.1 | -
diacylglycerol kinase (n-C18:1) | 1,2-Diacyl-sn-glycerol (dioctadec-11-enoyl, n-C18:1) + ATP -> ADP + H+ + 1,2-dioctadec-11-enoyl-sn-glycerol 3-phosphate | cytosol | 2.7.1.107 | WP_000833755.1 or SAG0364_RS119910 or WP_000177410.1 or WP_000744289.1 | -
Ethanolamine-Phosphate Cytidylyltransferase | (2-Aminoethyl)phosphonate + CTP + H+ -> CMP-2-aminoethylphosphonate + Diphosphate | cytosol | 2.7.7.14 | SAG0364_RS117945 | -
Glycerophosphodiester Phosphodiesterase (Glycerophosphocholine) | sn-Glycero-3-phosphocholine + H2O -> Choline + Glycerol 3-phosphate + H+ | cytosol | 3.1.4.2, 3.1.4.46 | SAG0364_RS112070 or WP_000942623.1 | -
Choline dehydrogenase (NADP) | Choline + NADP+ <-> betaine aldehyde + H+ + NADPH | cytosol | - | QOR44_RS07990 [WP_001200719.1] or SAG0364_RS115100 or SAG0364_RS115095 | -
Choline Kinase | ATP + Choline -> ADP + choline phosphate(1-) + H+ | cytosol | 2.7.1.32 | WP_000659719.1 or SAG0364_RS114715 | -
Glycerophosphodiester phosphodiesterase (Glycerophosphoethanolamine) | sn-Glycero-3-phosphoethanolamine + H2O -> Ethanolamine + Glycerol 3-phosphate + H+ | cytosol | 3.1.4.46 | WP_000942623.1 or SAG0364_RS112070 | -
Glycerophosphodiester phosphodiesterase (Glycerophosphoglycerol) | Glycerophosphoglycerol + H2O -> Glycerol 3-phosphate + Glycerol + H+ | cytosol | 3.1.4.46 | WP_000942623.1 or SAG0364_RS112070 | -
anteisopentadecanoyl-Diacylglycerol kinase | 1,2-Dianteisopentadecanoyl-sn-glycerol + ATP -> ADP + H+ + 1,2-dianteisopentadecanoyl-sn-glycerol 3-phosphate (12-methyl-tetradecanoyl, anteiso-C15) | cytosol | 2.7.1.107 | WP_000744289.1 or WP_000177410.1 or SAG0364_RS119910 or WP_000833755.1 | -
isohexadecanoyl-Diacylglycerol kinase | 1,2-Diisohexadecanoyl-sn-glycerol + ATP -> ADP + H+ + 1,2-diisohexadecanoyl-sn-glycerol 3-phosphate (14-methyl-pentadecanoyl, iso-C16) | cytosol | 2.7.1.107 | WP_000744289.1 or WP_000177410.1 or SAG0364_RS119910 or WP_000833755.1 | -
isopentadecanoyl-Diacylglycerol kinase | 1,2-Diisopentadecanoyl-sn-glycerol + ATP -> ADP + H+ + 1,2-diisopentadecanoyl-sn-glycerol 3-phosphate (13-methyl-tetradecanoyl, iso-C15) | cytosol | 2.7.1.107 | WP_000177410.1 or WP_000744289.1 or WP_000833755.1 or SAG0364_RS119910 | -
isotetradecanoyl-Diacylglycerol kinase | 1,2-Diisotetradecanoyl-sn-glycerol + ATP -> ADP + H+ + 1,2-diisotetradecanoyl-sn-glycerol 3-phosphate (12-methyl-tridecanoyl, iso-C14) | cytosol | 2.7.1.107 | SAG0364_RS119910 or WP_000833755.1 or WP_000744289.1 or WP_000177410.1 | -
Lysolecithin 2,3-acylmutase | 2-Acyl-Sn-Glycero-3-Phosphocholine <-> lysophosphatidylcholine | cytosol | - | SAG0364_RS116005 or WP_000521432.1 | -
CTP:N-methylethanolamine-phosphate cytidylyltransferase | N-methylethanolaminium phosphate(1-) + CTP + H+ <-> CDP-N-methylethanolamine + Diphosphate | cytosol | - | WP_001865311.1 or SAG0364_RS119380 | -
Phosphoethanolamine Cytidyltransferase | CTP + O-phosphonatoethanaminium(1-) + H+ -> CDP-ethanolamine(1-) + Diphosphate | cytosol | 2.7.7.14 | SAG0364_RS117945 | -
Alkyl Acylglycerol Phosphoethanolamine Transferase | 1-alkyl 2-acylglycerol + CDP-ethanolamine(1-) + H+ -> 1-alkyl 2-acylglycerol 3-phosphoethanolamine + CMP + H2O | cytosol | - | SAG0364_RS115445 or WP_000480019.1 | -

Genes: WP_001044784.1, SAG0364_RS117505, WP_000500222.1, SAG0364_RS114035, SAG0364_RS115445, WP_000480019.1, WP_000721266.1, 1154955.3.1105.peg, QOR44_RS07990, SAG0364_RS115100, SAG0364_RS115095, WP_000659719.1, SAG0364_RS114715, SAG0364_RS116580, SAG0364_RS113160, WP_000177410.1, WP_000744289.1, WP_000833755.1, SAG0364_RS119910, QOR44_RS09075, SAG0364_RS112970, SAG0364_RS117945, WP_001021319.1, SAG0364_RS114935, SAG0364_RS117060, SAG0364_RS117210, WP_000166109.1, SAG0364_RS115375, WP_000396081.1, WP_000862123.1, SAG0364_RS112355, QOR44_RS09470, SAG0364_RS115650, SAG0364_RS115370, glpK, SAG0364_RS112070, WP_000942623.1, SAG0364_RS116005, WP_000521432.1, WP_001865311.1, SAG0364_RS119380, SAG0364_RS117680, SAG0364_RS119000, WP_000976003.1